712430.0 (lanl/friendlyNets): Pyruvate metabolism
Organism: Peptoniphilus sp. oral taxon 375
3 reactions and 3 genes.
The model file names no subsystems; reactions are grouped by the subsystem or pathway that their identifiers have in BiGG, VMH, KEGG or MetaCyc, so a group may be only a fragment of its pathway.

- NADP + L-Malate → NADPH + CO2 + Pyruvate in the cytosol. (S)-Malate:NADP+ oxidoreductase(oxaloacetate-decarboxylating) (EC 1.1.1.40), encoded by MBS4872642.1.
- H2O + ATP + Pyruvate → Phosphate + AMP + Phosphoenolpyruvate + 3 H+ in the cytosol. ATP:pyruvate,water phosphotransferase (EC 2.7.9.2), encoded by MBS4871784.1.
- (R)-S-Lactoylglutathione + H2O → D-Lactate + GSH + H+ in the cytosol. (R)-S-Lactoylglutathione hydrolase (EC 3.1.2.6), encoded by MBS4872370.1.